AGORA2 Enterococcus faecium E0269: Tyrosine metabolism
Organism: Enterococcus faecium E0269
5 reactions and 9 genes.

- L-dopa + H+ => CO2 + Dopamine in the cytosol. 3-Hydroxy-L-Tyrosine Carboxy-Lyase (EC 4.1.1.28), encoded by 1138883.3.1486.peg or 1138883.3.1487.peg or 1138883.3.1531.peg.
- NAD+ + Prephenate => 3-(4-hydroxyphenyl)pyruvate + CO2 + NADH in the cytosol. prephenate dehydrogenase (EC 1.3.1.12), encoded by 1138883.3.108_15.peg.
- 2-Oxoglutarate + L-tyrosine <=> 3-(4-hydroxyphenyl)pyruvate + L-glutamate in the cytosol. Tyrosine Transaminase (EC 2.6.1.1, 2.6.1.5, 2.6.1.57, 2.6.1.9), encoded by 1138883.3.1853_21.peg or 1138883.3.306_21.peg or 1138883.3.451_21.peg or 1138883.3.648_21.peg.
- NADP+ + Prephenate => 3-(4-hydroxyphenyl)pyruvate + CO2 + NADPH in the cytosol. PrephenateNADP+ oxidoreductase(decarboxylating) (EC 1.3.1.13), encoded by OGE_RS06445.
- H+ + L-tyrosine => CO2 + Tyramine in the cytosol. L-Tyrosine Carboxy-Lyase (EC 4.1.1.25, 4.1.1.28), encoded by 1138883.3.1486.peg or 1138883.3.1487.peg or 1138883.3.1531.peg.